fatty acid beta-oxidation II (peroxisome) in Bacteroides ovatus
Subsystem of 28116.7 (emmamglass/PATHGENN), a genome-scale metabolic model of Bacteroides ovatus. It holds 3 reactions and 3 genes.
The model file names no subsystems; reactions are grouped by the subsystem or pathway that their identifiers have in BiGG, VMH, KEGG or MetaCyc, so a group may be only a fragment of its pathway.
The model names genes by KEGG entries, such as dml:Dmul_11600. These are probably homologs, not this organism's own genes.

1. Acyl-Coa Oxidase (rxn35692_c), EC 1.3.3.6
   Myristoyl-CoA + O2 => (2E)-Tetradecenoyl-CoA + H2O2  (cytosol)
   Genes: dml:Dmul_11600 or laj:A0128_11770

2. Acyl-Coa Oxidase (rxn35691_c), EC 1.3.3.6
   O2 + Palmitoyl-CoA => (2E)-Hexadecenoyl-CoA + H2O2  (cytosol)
   Genes: dml:Dmul_11600 or laj:A0128_11770

3. Acyl-Coa Oxidase (rxn35693_c), EC 1.3.3.6
   Hexanoyl-CoA + O2 => (2E)-Hexenoyl-CoA + H2O2  (cytosol)
   Genes: dml:Dmul_11600 or ctc:CTC_01387 or laj:A0128_11770

Genes: dml:Dmul_11600, laj:A0128_11770, ctc:CTC_01387